AGORA2 Streptococcus pneumoniae PCS8106: Cell wall biosynthesis
Organism: Streptococcus pneumoniae PCS8106
52 reactions and 21 genes.

1. CDP-glycerol polyglycerophosphate glycerophosphotransferase (CDPGLYCGPT)
   N-Acetyl-beta-D-mannosaminyl-1,4-N-acetyl-D- glucosaminyldiphosphoundecaprenol + 45 CDPglycerol <-> 45 CMP + 45 H+ + Prenol-45n teichoic acid  (cytosol)

2. D-alanine-polyphosphoribitol ligase (ALAPGPL)
   45 D-alanine + 45 ATP + Prenol-45n teichoic acid -> 45 AMP + 45 H2O + 45 Diphosphate + Prenol-45n teichoic acid-alanine substituted  (cytosol)
   Genes: PCS8106_RS03680 and PCS8106_RS03675 and PCS8106_RS03670 and PCS8106_RS03685

3. Teichoic acid D-alanine substituted export (TECAAE)
   Peptidoglycan polymer (n-1 subunits) + Prenol-45n teichoic acid-alanine substituted <-> glycerol teichoic acid (n=45), linked, D-ala substituted + Undecaprenyl phosphate  (cytosol)

4. UDP-N-acetylglucosamine:undecaprenylphosphate N-acetylglucosamine -1-phosphate transferase (ACGAMT), EC 2.7.8.33
   UDP-N-acetyl-alpha-D-glucosamine(2-) + Undecaprenyl phosphate -> UMP + Undecaprenyl diphospho N-acetyl-glucosamine  (cytosol)

5. Minor teichoic acid synthesis (n=30) (TECA4S)
   H2O + 30 UDP-N-acetyl-D-galactosamine(2-) + 30 UDPglucose <-> minor teichoic acid (acetylgalactosamine glucose phosphate, n=30) + 30 UDP + 30 UMP  (cytosol)

6. phospho-N-acetylmuramoyl-pentapeptide-transferase (gamma-glutamate) (PAPPT2), EC 2.7.8.13
   UDP-N-acetylmuramoyl-L-alanyl-gamma-D-glutamyl-L-lysyl-D-alanyl-D-alanine + Undecaprenyl phosphate -> Undecaprenyl-diphospho-N-acetylmuramoyl-L-alanyl-gamma-D-glutamyl-L-lysyl-D-alanyl-D-alanine + UMP  (cytosol)
   Genes: PCS8106_RS08220

7. UDP-N-acetylglucosamine-N-acetylmuramyl-(pentapeptide)pyrophosphoryl-undecaprenol N-acetylglucosamine transferase (UAGPT2), EC 2.4.1.227
   Undecaprenyl-diphospho-N-acetylmuramoyl-L-alanyl-gamma-D-glutamyl-L-lysyl-D-alanyl-D-alanine + UDP-N-acetyl-alpha-D-glucosamine(2-) -> H+ + Undecaprenyl-diphospho-N-acetylmuramoyl-(N-acetylglucosamine)-L-alanyl-gamma-D-glutamyl-L-lysyl-D-alanyl-D-alanine + UDP  (cytosol)
   Genes: PCS8106_RS04045

8. glutamine synthetase (uaaGgla) (GLNSP2), EC 6.3.1.2
   ATP + Ammonium + Undecaprenyl-diphospho-N-acetylmuramoyl-(N-acetylglucosamine)-L-alanyl-gamma-D-glutamyl-L-lysyl-D-alanyl-D-alanine -> ADP + H+ + phosphate + Undecaprenyl-diphospho-N-acetylmuramoyl-(N-acetylglucosamine)-L-alanyl-D-isoglutaminyl-L-lysyl-D-alanyl-D-alanine  (cytosol)
   Genes: PCS8106_RS11790

9. phospho-N-acetylmuramoyl-pentapeptide-transferase (meso-2,6-diaminopimelate) (PAPPT3), EC 2.7.8.13
   Undecaprenyl phosphate + UDP-N-acetylmuramoyl-L-alanyl-D-glutamyl-meso-2,6-diaminopimeloyl-D-alanyl-D-alanine -> Undecaprenyl-diphospho-N-acetylmuramoyl-L-alanyl-D-glutamyl-meso-2,6-diaminopimeloyl-D-alanyl-D-alanine + UMP  (cytosol)
   Genes: PCS8106_RS08220

10. UDP-N-acetylglucosamine-N-acetylmuramyl-(pentapeptide)pyrophosphoryl-undecaprenol N-acetylglucosamine transferase (UAGPT3), EC 2.4.1.227
   UDP-N-acetyl-alpha-D-glucosamine(2-) + Undecaprenyl-diphospho-N-acetylmuramoyl-L-alanyl-D-glutamyl-meso-2,6-diaminopimeloyl-D-alanyl-D-alanine -> H+ + Undecaprenyl-diphospho-N-acetylmuramoyl-(N-acetylglucosamine)-L-ala-D-glu-meso-2,6-diaminopimeloyl-D-ala-D-ala + UDP  (cytosol)
   Genes: PCS8106_RS04045

11. glutamine synthetase (uaagmda) (GLNSP3), EC 6.3.1.2
   ATP + Ammonium + Undecaprenyl-diphospho-N-acetylmuramoyl-(N-acetylglucosamine)-L-ala-D-glu-meso-2,6-diaminopimeloyl-D-ala-D-ala -> ADP + H+ + phosphate + Undecaprenyl-diphospho-N-acetylmuramoyl-(N-acetylglucosamine)-L-alanyl-D-glutaminyl-meso-2,6-diaminopimeloyl-D-alanyl-D-alanine  (cytosol)
   Genes: PCS8106_RS11790

12. Peptidoglycan subunit synthesis (PEPGLY)
   Peptidoglycan polymer (n-1 subunits) + H+ + Undecaprenyl-diphospho-N-acetylmuramoyl-(N-acetylglucosamine)-L-ala-D-glu-meso-2,6-diaminopimeloyl-D-ala-D-ala -> Peptidoglycan polymer (n subunits) + CO2 + Undecaprenyl diphosphate  (cytosol)
   Genes: PCS8106_RS09735 or PCS8106_RS13385 or PCS8106_RS14050

13. undecaprenyl-diphosphatase (UDCPDP), EC 3.6.1.27
   H2O + Undecaprenyl diphosphate -> H+ + phosphate + Undecaprenyl phosphate  (cytosol)
   Genes: PCS8106_RS12965

14. Teichoic acid glucose substituted export (TECAGE)
   Peptidoglycan polymer (n-1 subunits) + Prenol-45n teichoic acid-glucose substituted <-> glycerol teichoic acid (n=45), linked, glucose substituted + Undecaprenyl phosphate  (cytosol)

15. Teichoic acid unsubstituted export (TECAUE)
   Peptidoglycan polymer (n-1 subunits) + Prenol-45n teichoic acid <-> glycerol teichoic acid (n=45), linked, unsubstituted + Undecaprenyl phosphate  (cytosol)

16. Polyglycerol-phosphate alpha-glucosyltransferase (PGPGT)
   Prenol-45n teichoic acid + 45 UDPglucose <-> 45 H+ + Prenol-45n teichoic acid-glucose substituted + 45 UDP  (cytosol)

17. glucosamine-1-phosphate N-acetyltransferase (G1PACT), EC 2.3.1.157
   Acetyl-CoA + D-Glucosamine 1-phosphate -> N-Acetyl-D-glucosamine 1-phosphate + CoA + H+  (cytosol)
   Genes: 1159081.3.520_5_4.peg

18. glutamine synthetase (uaaAgld) (GLNSP1), EC 6.3.1.2
   ATP + Ammonium + Undecaprenyl-diphospho-N-acetylmuramoyl-(N-acetylglucosamine)-L-alanyl-D-glutamyl-L-lysyl-D-alanyl-D-alanine -> ADP + H+ + phosphate + Undecaprenyl-diphospho-N-acetylmuramoyl-(N-acetylglucosamine)-L-alanyl-D-glutaminyl-L-lysyl-D-alanyl-D-alanine  (cytosol)
   Genes: PCS8106_RS11790

19. Hexadecanoyl(palmitoyl)-glycerol-3-phosphate O-acyltransferase (HDG3PACT)
   Glycerol 3-phosphate + fa6coa,Iso-C16:0 CoA Isohexadecanoyl-CoA <-> 1-hexadecanoyl-sn-glycerol 3-phosphate + CoA  (cytosol)
   Genes: PCS8106_RS07470 and PCS8106_RS13690

20. isoheptadecanoyl-UDP-glucosyltransferase (monoglucosyl) (IHDUDPMG)
   1,2-Diisoheptadecanoyl-sn-glycerol + UDPglucose <-> H+ + Monoglucosyl-1,2 diisoheptadecanoylglycerol + UDP  (cytosol)

21. isoheptadecanoyl-UDP-glucosyltransferase (diglucosyl) (IHDUDPG)
   Monoglucosyl-1,2 diisoheptadecanoylglycerol + UDPglucose <-> Diglucosyl-1,2 diisoheptadecanoylglycerol + H+ + UDP  (cytosol)

22. isoheptadecanoyl-lipoteichoic acid synthesis (n=24), linked, unsubstituted (TECA1SI17), EC 2.7.8.12
   24 CDPglycerol + Diglucosyl-1,2 diisoheptadecanoylglycerol <-> 24 CMP + 24 H+ + Isoheptadecanoyllipoteichoic acid (n=24), linked, unsubstituted  (cytosol)

23. Isoheptadecanoyl-lipoteichoic acid synthesis n=24 linked glucose substituted (TECA2SI17)
   Isoheptadecanoyllipoteichoic acid (n=24), linked, unsubstituted + 24 UDPglucose <-> 24 H+ + Isoheptadecanoyllipoteichoic acid (n=24), linked, glucose substituted + 24 UDP  (cytosol)

24. Isoheptadecanoyl-lipoteichoic acid synthesis n=24 unlinked D-alanine substituted (TECA3SI17)
   24 D-alanine + 24 ATP + Isoheptadecanoyllipoteichoic acid (n=24), linked, unsubstituted -> 24 AMP + 24 H2O + Isoheptadecanoyllipoteichoic acid (n=24), linked, D-alanine substituted + 24 Diphosphate  (cytosol)
   Genes: PCS8106_RS03685

25. isoheptadecanoyl-lipoteichoic acid synthesis (n=24), linked, N-acetylglucosamine substituted (TECA5SI17), EC 2.7.8.-
   Isoheptadecanoyllipoteichoic acid (n=24), linked, unsubstituted + 24 UDP-N-acetyl-alpha-D-glucosamine(2-) <-> 24 H+ + Isoheptadecanoyllipoteichoic acid (n=24), linked, N-acetyl-D-glucosamine + 24 UDP  (cytosol)

26. phosphoglucosamine mutase (PGAMT), EC 5.4.2.10
   D-Glucosamine 1-phosphate <-> D-Glucosamine 6-phosphate  (cytosol)
   Genes: 1159081.3.953_3.peg

27. Stearoyl-glycerol-3-phosphate O-acyltransferase (SGAT)
   Glycerol 3-phosphate + Stearoyl-CoA (n-C18:0CoA) -> 1-octadecanoyl-sn-glycerol 3-phosphate + CoA  (cytosol)
   Genes: PCS8106_RS13690 and PCS8106_RS07470

28. Stearoyl-UDP-glucosyltransferase monoglucosyl (SUDPMGT)
   1,2-Diacyl-sn-glycerol (dioctadecanoyl, n-C18:0) + UDPglucose -> H+ + Monoglucosyl-1,2 distearoylglycerol + UDP  (cytosol)

29. Stearoyl-UDP-glucosyltransferase diglucosyl (SUDPDGT)
   Monoglucosyl-1,2 distearoylglycerol + UDPglucose -> Diglucosyl-1,2 distearoylglycerol + H+ + UDP  (cytosol)

30. stearoyl-lipoteichoic acid synthesis (n=24), linked, unsubstituted (TECA1S180), EC 2.7.8.12
   24 CDPglycerol + Diglucosyl-1,2 distearoylglycerol <-> 24 CMP + 24 H+ + Stearoyllipoteichoic acid (n=24), linked, unsubstituted  (cytosol)

31. Stearoyl-lipoteichoic acsd synthesis n=24 linked glucose substituted (TECA2S180)
   Stearoyllipoteichoic acid (n=24), linked, unsubstituted + 24 UDPglucose <-> 24 H+ + Stearoyllipoteichoic acid (n=24), linked, glucose substituted + 24 UDP  (cytosol)

32. Stearoyl-lipoteichoic acid synthesis n=24 unlinked D-alanine substituted (TECA3S180)
   24 D-alanine + 24 ATP + Stearoyllipoteichoic acid (n=24), linked, unsubstituted -> 24 AMP + 24 H2O + 24 Diphosphate + Stearoyllipoteichoic acid (n=24), linked, D-alanine substituted  (cytosol)
   Genes: PCS8106_RS03685

33. stearoyl-lipoteichoic acid synthesis (n=24), linked, N-acetylglucosamine substituted (TECA5S180), EC 2.7.8.-
   Stearoyllipoteichoic acid (n=24), linked, unsubstituted + 24 UDP-N-acetyl-alpha-D-glucosamine(2-) <-> 24 H+ + Stearoyllipoteichoic acid (n=24), linked, N-acetyl-D-glucosamine + 24 UDP  (cytosol)

34. Tetradecanoyl-CoA(myristoyl)-glycerol-3-phosphate O-acyltransferase (TDG3PACT)
   Glycerol 3-phosphate + Tetradecanoyl-CoA (n-C14:0CoA) <-> 1-tetradecanoyl-sn-glycerol 3-phosphate + CoA  (cytosol)
   Genes: PCS8106_RS07470 and PCS8106_RS13690

35. DTDP-4-Dehydrorhamnose 3, 5-Epimerase (TDPDRE), EC 5.1.3.13
   dTDP-4-dehydro-6-deoxy-alpha-D-glucose(2-) -> dTDP-4-dehydro-6-deoxy-L-mannose(2-)  (cytosol)
   Genes: PCS8106_RS13420

36. anteisoheptadecanoyl-lipoteichoic acid synthesis (n=24), linked, unsubstituted (TECA1SAI17), EC 2.7.8.12
   24 CDPglycerol + Diglucosyl-1,2 dianteisoheptadecanoylglycerol <-> Anteisoheptadecanoyllipoteichoic acid (n=24), linked, unsubstituted + 24 CMP + 24 H+  (cytosol)

37. Anteisoheptadecanoyl-lipoteichoic acid synthesis n=24 linked glucose substituted (TECA2SAI17)
   Anteisoheptadecanoyllipoteichoic acid (n=24), linked, unsubstituted + 24 UDPglucose <-> Anteisoheptadecanoyllipoteichoic acid (n=24), linked, glucose substituted + 24 H+ + 24 UDP  (cytosol)

38. Anteisoheptadecanoyl-lipoteichoic acid synthesis n=24 unlinked D-alanine substituted (TECA3SAI17)
   Anteisoheptadecanoyllipoteichoic acid (n=24), linked, unsubstituted + 24 D-alanine + 24 ATP -> Anteisoheptadecanoyllipoteichoic acid (n=24), linked, D-alanine substituted + 24 AMP + 24 H2O + 24 Diphosphate  (cytosol)
   Genes: PCS8106_RS03685

39. anteisoheptadecanoyl-lipoteichoic acid synthesis (n=24), linked, N-acetylglucosamine substituted (TECA5SAI17), EC 2.7.8.-
   Anteisoheptadecanoyllipoteichoic acid (n=24), linked, unsubstituted + 24 UDP-N-acetyl-alpha-D-glucosamine(2-) <-> Anteisoheptadecanoyllipoteichoic acid (n=24), linked, N-acetyl-D-glucosamine + 24 H+ + 24 UDP  (cytosol)

40. Myristoyl-lipoteichoic acid synthesis n=24 unlinked D-alanine substituted (TECA3S140)
   24 D-alanine + 24 ATP + Myristoyllipoteichoic acid (n=24), linked, unsubstituted -> 24 AMP + 24 H2O + Myristoyllipoteichoic acid (n=24), linked, D-alanine substituted + 24 Diphosphate  (cytosol)
   Genes: PCS8106_RS03685

41. Palmitoyl-lipoteichoic acid synthesis n=24 unlinked D-alanine substituted (TECA3S160)
   24 D-alanine + 24 ATP + Palmitoyllipoteichoic acid (n=24), linked, unsubstituted -> 24 AMP + 24 H2O + Palmitoyllipoteichoic acid (n=24), linked, D-alanine substituted + 24 Diphosphate  (cytosol)
   Genes: PCS8106_RS03685

42. Anteisopentadecanoyl-lipoteichoic acid synthesis n=24 unlinked D-alanine substituted (TECA3SAI15)
   Anteisopentadecanoyllipoteichoic acid (n=24), linked, unsubstituted + 24 D-alanine + 24 ATP -> Anteisopentadecanoyllipoteichoic acid (n=24), linked, D-alanine substituted + 24 AMP + 24 H2O + 24 Diphosphate  (cytosol)
   Genes: PCS8106_RS03685

43. Isotetradecanoyl-lipoteichoic acid synthesis n=24 unlinked D-alanine substituted (TECA3SI14)
   24 D-alanine + 24 ATP + Isotetradecanoyllipoteichoic acid (n=24), linked, unsubstituted -> 24 AMP + 24 H2O + Isotetradecanoyllipoteichoic acid (n=24), linked, D-alanine substituted + 24 Diphosphate  (cytosol)
   Genes: PCS8106_RS03685

44. Isopentadecanoyl-lipoteichoic acid synthesis n=24 unlinked D-alanine substituted (TECA3SI15)
   24 D-alanine + 24 ATP + Isopentadecanoyllipoteichoic acid (n=24), linked, unsubstituted -> 24 AMP + 24 H2O + Isopentadecanoyllipoteichoic acid (n=24), linked, D-alanine substituted + 24 Diphosphate  (cytosol)
   Genes: PCS8106_RS03685

45. Isohexadecanoyl-lipoteichoic acid synthesis n=24 unlinked D-alanine substituted (TECA3SI16)
   24 D-alanine + 24 ATP + Isohexadecanoyllipoteichoic acid (n=24), linked, unsubstituted -> 24 AMP + 24 H2O + Isohexadecanoyllipoteichoic acid (n=24), linked, D-alanine substituted + 24 Diphosphate  (cytosol)
   Genes: PCS8106_RS03685

46. UDP-N-acetylenolpyruvoylglucosamine reductase (UAPGR), EC 1.1.1.158
   H+ + NADPH + UDP-N-acetyl-3-O-(1-carboxyvinyl)-D-glucosamine -> NADP+ + UDP-N-acetylmuramate  (cytosol)
   Genes: PCS8106_RS04825

47. UDP-N-acetylmuramoyl-L-alanine synthetase (UAMAS), EC 6.3.2.8
   L-alanine + ATP + UDP-N-acetylmuramate -> ADP + H+ + phosphate + UDP-N-acetylmuramoyl-L-alanine  (cytosol)
   Genes: PCS8106_RS12725

48. UDP-N-acetylmuramoyl-L-alanyl-D-glutamate synthetase (UAMAGS), EC 6.3.2.9
   ATP + D-Glutamate + UDP-N-acetylmuramoyl-L-alanine -> ADP + H+ + phosphate + UDP-N-acetylmuramoyl-L-alanyl-D-glutamate  (cytosol)
   Genes: PCS8106_RS04050

49. UDP-N-acetylmuramoyl-L-alanyl-D-glutamyl-meso-2,6-diaminopimelate synthetase (UAAGDS), EC 6.3.2.13
   meso-2,6-Diaminoheptanedioate + ATP + UDP-N-acetylmuramoyl-L-alanyl-D-glutamate -> ADP + H+ + phosphate + UDP-N-acetylmuramoyl-L-alanyl-D-gamma-glutamyl-meso-2,6-diaminopimelate  (cytosol)

50. UDP-N-acetylmuramoyl-L-alanyl-D-glutamyl-meso-2,6-diaminopimeloyl-D-alanyl-D-alanine synthetase (UGMDDS), EC 6.3.2.15
   D-Alanyl-D-alanine + ATP + UDP-N-acetylmuramoyl-L-alanyl-D-gamma-glutamyl-meso-2,6-diaminopimelate -> ADP + H+ + phosphate + UDP-N-acetylmuramoyl-L-alanyl-D-glutamyl-meso-2,6-diaminopimeloyl-D-alanyl-D-alanine  (cytosol)

51. Undecaprenyl diphosphate synthase (UDCPDPS), EC 2.5.1.31
   Farnesyl diphosphate + 8 Isopentenyl diphosphate -> 8 Diphosphate + Undecaprenyl diphosphate  (cytosol)
   Genes: PCS8106_RS07240

52. URFGTT, EC 2.1.1.-
   2-Octaprenyl-6-methoxy-1,4-benzoquinone + S-Adenosyl-L-methionine -> 2-Octaprenyl-3-methyl-6-methoxy-1,4-benzoquinone + S-Adenosyl-L-homocysteine + H+  (cytosol)
   Genes: 1159081.3.934_13.peg

Genes: PCS8106_RS03680, PCS8106_RS03675, PCS8106_RS03670, PCS8106_RS03685, 1159081.3.520_5_4.peg, PCS8106_RS11790, PCS8106_RS07470, PCS8106_RS13690, PCS8106_RS08220, PCS8106_RS09735, PCS8106_RS13385, PCS8106_RS14050, 1159081.3.953_3.peg, PCS8106_RS13420, PCS8106_RS04045, PCS8106_RS04050, PCS8106_RS12725, PCS8106_RS04825, PCS8106_RS12965, PCS8106_RS07240, 1159081.3.934_13.peg